Cardiolipin Biosynthesis CL(22:5(4Z,7Z,10Z,13Z,16Z)/18:0/18:2(9Z,12Z)/20:2(11Z,14Z)) (SMP0238948)

Organism: Homo sapiens
Category: Metabolite Pathway / Metabolic

Summary
Cardiolipin (CL) is an important component of the inner mitochondrial membrane where it constitutes about 20% of the total lipid composition. It is essential for the optimal function of numerous enzymes that are involved in mitochondrial energy metabolism (Wikipedia). Cardiolipin biosynthesis occurs mainly in the mitochondria, but there also exists an alternative synthesis route for CDP-diacylglycerol that takes place in the endoplasmic reticulum. This second route may supplement this pathway. All membrane-localized enzymes are coloured dark green in the image. First, dihydroxyacetone phosphate (or glycerone phosphate) from glycolysis is used by the cytosolic enzyme glycerol-3-phosphate dehydrogenase [NAD(+)] to synthesize sn-glycerol 3-phosphate. Second, the mitochondrial outer membrane enzyme glycerol-3-phosphate acyltransferase esterifies an acyl-group to the sn-1 position of sn-glycerol 3-phosphate to form 1-acyl-sn-glycerol 3-phosphate (lysophosphatidic acid or LPA). Third, the enzyme 1-acyl-sn-glycerol-3-phosphate acyltransferase converts LPA into phosphatidic acid (PA or 1,2-diacyl-sn-glycerol 3-phosphate) by esterifying an acyl-group to the sn-2 position of the glycerol backbone. PA is then transferred to the inner mitochondrial membrane to continue cardiolipin synthesis. Fourth, magnesium-dependent phosphatidate cytidylyltransferase catalyzes the conversion of PA into CDP-diacylglycerol. Fifth, CDP-diacylglycerol--glycerol-3-phosphate 3-phosphatidyltransferase synthesizes phosphatidylglycerophosphate (PGP). Sixth, phosphatidylglycerophosphatase and protein-tyrosine phosphatase dephosphorylates PGP to form phosphatidylglycerol (PG). Last, cardiolipin synthase catalyzes the synthesis of cardiolipin by transferring a phosphatidyl group from a second CDP-diacylglycerol to PG. It requires a divalent metal cation cofactor.

Reactions among these elements
1. Dihydroxyacetone phosphate + NADH => Glycerol 3-phosphate + NAD; catalyst: Glycerol-3-phosphate dehydrogenase [NAD(+)], cytoplasmic (GPD1)
2. Osbondoyl-CoA + Glycerol 3-phosphate => Coenzyme A + LysoPA(22:5(4Z,7Z,10Z,13Z,16Z)/0:0); catalyst: Glycerol-3-phosphate acyltransferase (GPAM)
3. LysoPA(22:5(4Z,7Z,10Z,13Z,16Z)/0:0) + Stearoyl-CoA => PA(22:5(4Z,7Z,10Z,13Z,16Z)/18:0) + Coenzyme A; catalyst: 1-Acyl-sn-glycerol-3-phosphate acyltransferase epsilon (AGPAT5)
4. Cytidine triphosphate + PA(22:5(4Z,7Z,10Z,13Z,16Z)/18:0) => Pyrophosphate + CDP-DG(22:5(4Z,7Z,10Z,13Z,16Z)/18:0); catalyst: Phosphatidate cytidylyltransferase 2 (CDS2)
5. CDP-DG(22:5(4Z,7Z,10Z,13Z,16Z)/18:0) + Glycerol 3-phosphate => PGP(22:5(4Z,7Z,10Z,13Z,16Z)/18:0) + Cytidine monophosphate; catalyst: CDP-diacylglycerol--glycerol-3-phosphate 3-phosphatidyltransferase, mitochondrial (PGS1)

Proteins
Glycerol-3-phosphate dehydrogenase [NAD(+)], cytoplasmic (GPD1, P21695); 1-Acyl-sn-glycerol-3-phosphate acyltransferase epsilon (AGPAT5, Q9NUQ2); Phosphatidate cytidylyltransferase 2 (CDS2, O95674); CDP-diacylglycerol--glycerol-3-phosphate 3-phosphatidyltransferase, mitochondrial (PGS1, Q32NB8); Phosphatidylglycerophosphatase and protein-tyrosine phosphatase 1 (PTPMT1, Q8WUK0); Cardiolipin synthase (CRLS1, Q9UJA2); Glycerol-3-phosphate acyltransferase

Genes in the diagram
GPAM

Metabolites
CDP-DG(22:5(4Z,7Z,10Z,13Z,16Z)/18:0); Coenzyme A; Cytidine monophosphate; Cytidine triphosphate; Dihydroxyacetone phosphate; Glycerol 3-phosphate; Hydrogen Ion; LysoPA(22:5(4Z,7Z,10Z,13Z,16Z)/0:0); NAD; NADH; Osbondoyl-CoA; PA(22:5(4Z,7Z,10Z,13Z,16Z)/18:0); PG(16:0/16:0); PGP(22:5(4Z,7Z,10Z,13Z,16Z)/18:0); Phosphate; Pyrophosphate; Stearoyl-CoA; Water

References
PMID 16678169, PMID 21173190, PMID 22409430, PMID 16460752, PMID 24549054, PMID 7772607, PMID 14702039, PMID 17974005